One subsystem of Path2Models BMID000000141939, a genome-scale metabolic model of Actinosynnema mirum (strain ATCC 29888 / DSM 43827 / NBRC 14064 / IMRU 3971): 2 reactions and 6 genes.
The model assigns no subsystems; reactions are grouped by the KEGG pathway of their KEGG reaction, so a group may be only a fragment of its pathway. Arrows are two-way because the pipeline did not curate directions.

- CoA + acetoacetyl-CoA(4-) ⇌ 2 acetyl-CoA(4-) in the intracellular. Acetyl-CoA:acetyl-CoA C-acetyltransferase (EC 2.3.1.16, 2.3.1.9), encoded by Amir_0699 or Amir_4371 or Amir_5668 or Amir_6104 or Amir_6972.
- acetoacetate + acetyl-CoA(4-) ⇌ (3S)-3-hydroxy-3-methylglutaryl-CoA(5-) in the intracellular. (S)-3-hydroxy-3-methylglutaryl-CoA acetoacetate-lyase (acetyl-CoA-forming) (EC 4.1.3.4), encoded by Amir_6387.

Subsystem: Synthesis and degradation of ketone bodies